Inositol phosphate metabolism in Bacillus cereus ATCC 10987
Subsystem of AGORA2 Bacillus cereus ATCC 10987, a genome-scale metabolic model of Bacillus cereus ATCC 10987, version 2.01. It holds 4 reactions and 2 genes.

1. Myo-Inositol 1-Phosphatase, EC 3.1.3.25
   Water + 1D-myo-inositol 1-phosphate(2-) -> myo-inositol + hydrogenphosphate  (cytosol)
   Genes: BCE_RS19170

2. Myo-Inositol 3-Phosphatase, EC 3.1.3.25
   Water + 1D-myo-inositol 3-phosphate(2-) -> myo-inositol + hydrogenphosphate  (cytosol)
   Genes: BCE_RS19170

3. Myo-Inositol 4-Phosphatase, EC 3.1.3.25
   Water + 1D-myo-inositol 4-phosphate(2-) -> myo-inositol + hydrogenphosphate  (cytosol)
   Genes: BCE_RS19170

4. ATP:1-phosphatidyl-1D-myo-inositol-4-phosphate 5-phosphotransferase
   ATP + 1-phosphatidyl-1D-myo-inositol 4-phosphate(3-) <-> ADP + proton + phosphatidylinositol 4,5-bisphosphate  (cytosol)
   Genes: WP_000836629.1

Genes: BCE_RS19170, WP_000836629.1